iCHO3K_cho_generic_unblocked (LewisLabUCSD/iCHO3K): Fatty acid oxidation (part 3 of 4)
Organism: an organism or community that the file does not name
592 reactions and 86 genes.
The model file names no subsystems; reactions are grouped by the subsystem or pathway that their identifiers have in BiGG, VMH, KEGG or MetaCyc, so a group may be only a fragment of its pathway.

- c20:4-coa + h2o → arachidonic acid + CoA + H+ in the cytosol. acyl-CoA thioesterase (C20:4), encoded by 100755154 or 100752371 or 100758652 or 100773433.
- adrenyl coenzyme a + h2o → adrenic acid + CoA + H+ in the cytosol. acyl-CoA thioesterase (C22:4), encoded by 100755154 or 100752371 or 100758652 or 100773433.
- h2o + tetracosatetraenoyl coenzyme a → CoA + H+ + tetracosatetraenoic acid n-6 in the cytosol. Palmitoyl Coenzyme A Hydrolase, encoded by 100753222 or 100753824 or 100755154 or 100756252 or 100756541 or 100769525 or 100769809 or 100772859 or 100773433 or 118238884.
- h2o + tetracosapentaenoyl coenzyme a, n-6 → CoA + H+ + tetracosapentaenoic acid, n-6 in the cytosol. Palmitoyl Coenzyme A Hydrolase, encoded by 100753222 or 100753824 or 100755154 or 100756252 or 100756541 or 100769525 or 100769809 or 100772859 or 100773433 or 118238884.
- docosa-4,7,10,13,16-pentaenoyl coenzyme a + h2o → CoA + docosa-4,7,10,13,16-pentaenoic acid (n-6) + H+ in the cytosol. Palmitoyl Coenzyme A Hydrolase, encoded by 100753222 or 100753824 or 100755154 or 100756252 or 100756541 or 100769525 or 100769809 or 100772859 or 100773433 or 118238884.
- 13z,16z-docosadienoyl coenzyme a + h2o → 13z,16z-docosadienoic acid + CoA + H+ in the cytosol. Palmitoyl Coenzyme A Hydrolase, encoded by 100753222 or 100753824 or 100755154 or 100756252 or 100756541 or 100769525 or 100769809 or 100772859 or 100773433 or 118238884.
- hexacosanoyl coa n c260coa c47h82n7o17p3s + o2 → (2e)-hexacosenoyl coenzyme a + hydrogen peroxide in the peroxisome. Acyl Coenzyme A Oxidase, encoded by 100767060 or 100689199.
- (2e)-hexacosenoyl coenzyme a + h2o → 3-hydroxyhexacosanoyl coenzyme a in the peroxisome. Enoyl Coenzyme A Hydratase, encoded by 100754698.
- 3-hydroxyhexacosanoyl coenzyme a + NAD+ → 3 oxohexacosyl coa c47h80n7o18p3s + H+ + NADH in the peroxisome. 3-Hydroxyacyl Coenzyme A Dehydrogenase, encoded by 100754698 or 103161104.
- Lignoceroyl coenzyme A + o2 → hydrogen peroxide + (2e)-tetracosenoyl-coa in the peroxisome. acyl-CoA oxidase (n-C24:0), encoded by 100689199.
- h2o + (2e)-tetracosenoyl-coa ⇌ 3-hydroxytetracosanoyl-coa in the peroxisome. 3-hydroxyacyl-CoA dehydratase (n-C24:0), encoded by 103161104 or 100754698.
- 3-hydroxytetracosanoyl-coa + NAD+ → 3-oxotetracosanoyl-coa + H+ + NADH in the peroxisome. 3-hydroxyacyl-CoA dehydrogenase (n-C24:0), encoded by 103161104 or 100754698.
- 3-oxotetracosanoyl-coa + CoA → acetyl-coa + docosanoyl coenzyme a in the peroxisome. acetyl-CoA C-acyltransferase (n-C24:0), encoded by 100754813 or 100753943.
- h2o + trans-octadec-2-enoyl-coa ⇌ 3-hydroxyoctadecanoyl-coa(4-) in the peroxisome. 3-hydroxyacyl-CoA dehydratase (n-C18:0), encoded by 103161104 or 100754698.
- 3-hydroxyoctadecanoyl-coa(4-) + NAD+ → 3-oxooctadecanoyl-coa(4-) + H+ + NADH in the peroxisome. 3-hydroxyacyl-CoA dehydrogenase (n-C18:0), encoded by 103161104 or 100754698.
- o2 + octanoyl-coa (n-c8:0coa) → hydrogen peroxide + (2e)-octenoyl coenzyme a in the peroxisome. acyl-CoA oxidase (n-C8:0), encoded by 100689199.
- h2o + (2e)-octenoyl coenzyme a ⇌ (s)-3-hydroxyoctanoyl-coa in the peroxisome. 3-hydroxyacyl-CoA dehydratase (n-C8:0), encoded by 103161104 or 100754698.
- (s)-3-hydroxyoctanoyl-coa + NAD+ → 3-oxo-octanoyl coenzyme a + H+ + NADH in the peroxisome. 3-hydroxyacyl-CoA dehydrogenase (n-C8:0), encoded by 103161104 or 100754698.
- 3-oxo-octanoyl coenzyme a + CoA → acetyl-coa + hexanoyl-coa (n-c6:0coa) in the peroxisome. acetyl-CoA C-acyltransferase (n-C8:0), encoded by 100754813 or 100753943.
- docosanoyl coenzyme a + FAD → (2e)-docosenoyl coenzyme a + FADH2 in the mitochondrion. Medium-Chain Acyl Coenzyme A Dehydrogenase, encoded by 100767527 or 100759026 or 100763159 or 100770943.
- (2e)-docosenoyl coenzyme a + h2o → 3-hydroxydocosanoyl coenzyme a in the mitochondrion. Enoyl Coenzyme A Hydratase, encoded by 100757947 or 100754654.
- 3-hydroxydocosanoyl coenzyme a + NAD+ → 3-oxodocosanoyl coenzyme a + H+ + NADH in the mitochondrion. 3-Hydroxyacyl Coenzyme A Dehydrogenase, encoded by 100757689 or 100757947 or 100761491.
- 3-oxodocosanoyl coenzyme a + CoA → acetyl-coa + arachidyl coenzyme a in the mitochondrion. Acetyl Coenzyme A C-Acyltransferase, encoded by 100757947 or 100758239 or 100765829.
- arachidyl coenzyme a + CoA + FAD + h2o + NAD+ → acetyl-coa + FADH2 + H+ + NADH + stearoyl-coa (n-c18:0coa) in the mitochondrion. Beta oxidation of long chain fatty acid, encoded by 100763159 or 100759026 or (100767527 and 100757947 and 100758239 and 100753128 and 100774222) or 100773350 or 100763456.
- CoA + FAD + h2o + NAD+ + stearoyl-coa (n-c18:0coa) → acetyl-coa + FADH2 + H+ + NADH + palmitoyl-coa (n-c16:0coa) in the mitochondrion. Beta oxidation of long chain fatty acid, encoded by 100759026 and (100754654 or 100761491 or 100757947) and (100765829 or 100758239).
- FAD + h2o + palmitoyl-coa (n-c16:0coa) → 3-hydroxyhexadecanoylcoa + FADH2 in the mitochondrion. Fatty Acid Beta Oxidation (C16->C16Oh), Mitochondrial, encoded by 100767527 and 100757947.
- NAD+ + 3-hydroxyhexadecanoylcoa → H+ + NADH + 3-oxohexadecanoyl-coa in the mitochondrion. (S)-3-Hydroxyhexadecanoyl-CoA:NAD+ oxidoreductase Fatty acid elongation in mitochondria / Fatty acid metabolism EC:1.1.1.211 EC:1.1.1.35, encoded by 100757947 or 100754698 or 100761491.
- 3-hydroxyhexadecanoylcoa [mitochondrion] ⇌ 3-hydroxyhexadecanoylcoa [cytosol]. transport of 3-hydroxyhexadecanoylcoa from mitochondria into the cytosol, encoded by 100761641.
- FAD + h2o + stearoyl-coa (n-c18:0coa) → 3-hydroxyoctadecanoyl-coa(4-) + FADH2 in the mitochondrion. Fatty Acid Beta Oxidation (C18->C18Oh), Mitochondrial, encoded by (100759026 or 100767527) and 100757947.
- h2o + trans-octadec-2-enoyl-coa ⇌ 3-hydroxyoctadecanoyl-coa(4-) in the mitochondrion. 3-hydroxyacyl-CoA dehydratase (n-C18:0), encoded by 100757947.
- 3-hydroxyoctadecanoyl-coa(4-) + NAD+ → 3-oxooctadecanoyl-coa(4-) + H+ + NADH in the mitochondrion. 3-hydroxyacyl-CoA dehydrogenase (n-C18:0), encoded by 100757947 or 100761491.
- 3-hydroxyoctadecanoyl-coa(4-) [mitochondrion] ⇌ 3-hydroxyoctadecanoyl-coa(4-) [cytosol]. Transport of (S)-3-Hydroxyoctadecanoyl Coenzyme A from Mitochondria into the Cytosol, encoded by 100761641.
- FAD + stearoyl-coa (n-c18:0coa) → FADH2 + trans-octadec-2-enoyl-coa in the mitochondrion. acyl-CoA dehydrogenase (n-C18:0), encoded by 100763159 or 100759026 or 100767527 or 100770943.
- CoA + FAD + h2o + NAD+ + trans-octadec-2-enoyl-coa → acetyl-coa + 7e-hexadecenoyl coenzyme a + FADH2 + H+ + NADH in the mitochondrion. Beta oxidation fatty acid, encoded by (100759026 or 100767527) and 100757947 and 100758239.
- 7e-hexadecenoyl coenzyme a + CoA + FAD + h2o + NAD+ → acetyl-coa + (5E)-tetradecenoyl-CoA + FADH2 + H+ + NADH in the mitochondrion. Beta oxidation fatty acid, encoded by (100767527 or 100759026) and 100757947 and 100758239.
- (5E)-tetradecenoyl-CoA + CoA + FAD + h2o + NAD+ → acetyl-coa + (3e)c12:1 fatty acyl-coa, derived from c18:1 + FADH2 + H+ + NADH in the mitochondrion. Beta oxidation fatty acid, encoded by 100759026 and 100757947 and 100758239.
- (3e)c12:1 fatty acyl-coa, derived from c18:1 + CoA + h2o + NAD+ → acetyl-coa + decanoyl-coa (n-c10:0coa) + H+ + NADH in the mitochondrion. Beta oxidation fatty acid, encoded by (100774222 or 100773350 or 100763456) and 100757947 and 100758239.
- decanoyl-coa (n-c10:0coa) + ubiquinone-10 → trans-dec-2-enoyl-coa + ubiquinol-10 in the mitochondrion. Acyl-CoA Oxidase, no gene assigned.
- arachidyl coenzyme a + FAD → trans-2-icosenoyl-CoA(4-) + FADH2 in the mitochondrion. acyl-CoA dehydrogenase (n-C20:0), encoded by 100763159 or 100759026 or 100767527 or 100770943.
- trans-2-icosenoyl-CoA(4-) + h2o ⇌ 3-hydroxyeicosanoyl-coa (4-) in the mitochondrion. 3-hydroxyacyl-CoA dehydratase (n-C20:0), encoded by 100757947.
- 3-hydroxyeicosanoyl-coa (4-) + NAD+ → 3-oxoicosanoyl-coa(4-) + H+ + NADH in the mitochondrion. 3-hydroxyacyl-CoA dehydrogenase (n-C20:0), encoded by 100757947 or 100761491.
- 3-oxoicosanoyl-coa(4-) + CoA → acetyl-coa + stearoyl-coa (n-c18:0coa) in the mitochondrion. acetyl-CoA C-acyltransferase (n-C20:0), encoded by 100765829 or 100758239.
- heneicosanoyl coenzyme a + FAD → (2e)-heneicosenoyl coenzyme a + FADH2 in the mitochondrion. Medium-Chain Acyl Coenzyme A Dehydrogenase, encoded by 100767527 or 100759026 or 100763159 or 100770943.
- (2e)-heneicosenoyl coenzyme a + h2o → 3-hydroxyheneicosanoyl coenzyme a in the mitochondrion. Enoyl Coenzyme A Hydratase, encoded by 100757947 or 100754654.
- 3-hydroxyheneicosanoyl coenzyme a + NAD+ → 3-oxoheneicosanoyl coenzyme a + H+ + NADH in the mitochondrion. 3-Hydroxyacyl Coenzyme A Dehydrogenase, encoded by 100757689 or 100757947 or 100761491.
- 3-oxoheneicosanoyl coenzyme a + CoA → nonadecanoyl coenzyme a + acetyl-coa in the mitochondrion. Acetyl Coenzyme A C-Acyltransferase, encoded by 100757947 or 100758239 or 100765829.
- nonadecanoyl coenzyme a + FAD → (2e)-nonadecenoyl coenzyme a + FADH2 in the mitochondrion. Medium-Chain Acyl Coenzyme A Dehydrogenase, encoded by 100767527 or 100759026 or 100763159 or 100770943.
- (2e)-nonadecenoyl coenzyme a + h2o → 3-hydroxynonadecanoyl coenzyme a in the mitochondrion. Enoyl Coenzyme A Hydratase, encoded by 100757947 or 100754654.
- 3-hydroxynonadecanoyl coenzyme a + NAD+ → 3-oxononadecanoyl coenzyme a + H+ + NADH in the mitochondrion. 3-Hydroxyacyl Coenzyme A Dehydrogenase, encoded by 100757689 or 100757947 or 100761491.
- 3-oxononadecanoyl coenzyme a + CoA → acetyl-coa + heptadecanoyl coa in the mitochondrion. Acetyl Coenzyme A C-Acyltransferase, encoded by 100757947 or 100758239 or 100765829.
- CoA + FAD + h2o + heptadecanoyl coa + NAD+ → acetyl-coa + FADH2 + H+ + NADH + pentadecanoyl coenzyme a in the mitochondrion. Beta oxidation of long chain fatty acid (odd chain), encoded by (100759026 or 100767527 or 100770943) and 100757947 and 100758239.
- FAD + pentadecanoyl coenzyme a → (2e)-pentadecenoyl coenzyme a + FADH2 in the mitochondrion. acyl-CoA dehydrogenase (n-C15:0), encoded by 100763159 or 100759026 or 100767527 or 100770943.
- (2e)-pentadecenoyl coenzyme a + h2o → 3-hydroxypentadecanoyl coenzyme a in the mitochondrion. 3-hydroxyacyl-CoA dehydratase (n-C15:0), encoded by 100757947.
- 3-hydroxypentadecanoyl coenzyme a + NAD+ → 3-oxoisopentadecanoyl-CoA(4-) + H+ + NADH in the mitochondrion. 3-hydroxyacyl-CoA dehydrogenase (n-C15:0), encoded by 100757947 or 100761491.
- CoA + FAD + h2o + NAD+ + pentadecanoyl coenzyme a → acetyl-coa + c13:0 fatty acyl-coa + FADH2 + H+ + NADH in the mitochondrion. Beta oxidation of long chain fatty acid (odd chain), encoded by 100767527 and 100757947 and 100758239.
- c13:0 fatty acyl-coa + CoA + FAD + h2o + NAD+ → acetyl-coa + c11:0 fatty acyl-coa + FADH2 + H+ + NADH in the mitochondrion. Beta oxidation of long chain fatty acid (odd chain), encoded by (100759026 or 100763159) and (100754654 or 100761491) and 100757947 and (100765829 or 100758239).
- c11:0 fatty acyl-coa + CoA + FAD + h2o + NAD+ → acetyl-coa + c9:0 fatty acyl-coa + FADH2 + H+ + NADH in the mitochondrion. Beta oxidation of long chain fatty acid (odd chain), encoded by (100759026 or 100763159) and (100754654 or 100761491 or 100757947) and (100765829 or 100758239).
- c9:0 fatty acyl-coa + CoA + FAD + h2o + NAD+ → acetyl-coa + c7:0 fatty acyl-coa + FADH2 + H+ + NADH in the mitochondrion. Beta oxidation of long chain fatty acid (odd chain), encoded by 100763159 and 100754654 and 100761491 and 100765829.
- c7:0 fatty acyl-coa + CoA + FAD + h2o + NAD+ → acetyl-coa + c5:0 fatty acyl-coa + FADH2 + H+ + NADH in the mitochondrion. Beta oxidation of long chain fatty acid (odd chain), encoded by 100763159 and 100754654 and 100761491 and 100765829.
- c5:0 fatty acyl-coa + CoA + FAD + h2o + NAD+ → acetyl-coa + FADH2 + H+ + NADH + propanoyl-coa in the mitochondrion. Beta oxidation of long chain fatty acid (odd chain), encoded by (100774097 or 100763159 or 100766828 or 100759026) and 100757947 and 100758239.
- FAD + heptadecanoyl coa → FADH2 + trans-2-heptadecenoyl-CoA(4-) in the mitochondrion. Dehydrogenation of Heptadecanoyl Coa, encoded by 100759026.
- h2o + trans-2-heptadecenoyl-CoA(4-) → CoA + H+ + trans-delta-2-heptadecanoic acid in the mitochondrion. Hydrolysis of Heptadecenoyl Coa, encoded by 100753522 or 100755154 or 100761464 or 100758652.
- FAD + undecanoyl coenzyme a → (2e)-undecenoyl-coa + FADH2 in the mitochondrion. acyl-CoA dehydrogenase (n-C11:0), encoded by 100763159 or 100759026 or 100767527 or 100770943.
- FAD + nonanoyl coenzyme a → (2e)-nonenoyl-coa + FADH2 in the mitochondrion. acyl-CoA dehydrogenase (n-C9:0), encoded by 100763159 or 100759026 or 100767527 or 100770943.
- Docosenoyl-CoA + FAD → trans,cis-2,13-docosadienoyl coenzyme a + FADH2 in the mitochondrion. Medium-Chain Acyl Coenzyme A Dehydrogenase, encoded by 100767527 or 100759026 or 100763159 or 100770943.
- trans,cis-2,13-docosadienoyl coenzyme a + h2o → 3(s)-hydroxy-13cis-docosenoyl coenzyme a in the mitochondrion. Enoyl Coenzyme A Hydratase, encoded by 100757947 or 100754654.
- 3(s)-hydroxy-13cis-docosenoyl coenzyme a + NAD+ → 3-oxo-13cis-docosenoyl-coa + H+ + NADH in the mitochondrion. 3-Hydroxyacyl Coenzyme A Dehydrogenase, encoded by 100757689 or 100757947 or 100761491.
- 3-oxo-13cis-docosenoyl-coa + CoA → 11z-eicosenoyl coenzyme a + acetyl-coa in the mitochondrion. Acetyl Coenzyme A C-Acyltransferase, encoded by 100757947 or 100758239 or 100765829.
- 11z-eicosenoyl coenzyme a + FAD → trans,cis-2,11-eicosadienoyl coenzyme a + FADH2 in the mitochondrion. Medium-Chain Acyl Coenzyme A Dehydrogenase, encoded by 100767527 or 100759026 or 100763159 or 100770943.
- trans,cis-2,11-eicosadienoyl coenzyme a + h2o → 3(s)-hydroxy-11-cis-eicosenoyl coenzyme a in the mitochondrion. Enoyl Coenzyme A Hydratase, encoded by 100757947 or 100754654.
- 3(s)-hydroxy-11-cis-eicosenoyl coenzyme a + NAD+ → (11Z)-3-oxoicosa-11-enoyl-CoA + H+ + NADH in the mitochondrion. 3-Hydroxyacyl Coenzyme A Dehydrogenase, encoded by 100757689 or 100757947 or 100761491.
- (11Z)-3-oxoicosa-11-enoyl-CoA + CoA → acetyl-coa + octadecenoyl-coa (n-c18:1coa) in the mitochondrion. Acetyl Coenzyme A C-Acyltransferase, encoded by 100757947 or 100758239 or 100765829.
- CoA + FAD + h2o + NAD+ + octadecenoyl-coa (n-c18:1coa) → acetyl-coa + 7z-hexadecenoyl coenzyme a + FADH2 + H+ + NADH in the mitochondrion. Beta oxidation fatty acid, encoded by (100759026 or 100767527) and 100757947 and 100758239.
- 7z-hexadecenoyl coenzyme a + CoA + FAD + h2o + NAD+ → acetyl-coa + (5Z)-tetradecenoyl-CoA(4-) + FADH2 + H+ + NADH in the mitochondrion. Beta oxidation fatty acid, encoded by (100767527 or 100759026) and 100757947 and 100758239.
- FAD + (5Z)-tetradecenoyl-CoA(4-) → trans,cis-myristo-2,5-dienoyl coenzyme a + FADH2 in the mitochondrion. acyl-CoA dehydrogenase (n-5,C14:1), encoded by 100763159 or 100759026 or 100767527 or 100770943.
- trans,cis-myristo-2,5-dienoyl coenzyme a + h2o ⇌ (3S,5Z)-3-hydroxytetradec-5-enoyl-CoA(4-) in the mitochondrion. 3-hydroxyacyl-CoA dehydratase (n-5,C14:1), encoded by 100757947.
- (3S,5Z)-3-hydroxytetradec-5-enoyl-CoA(4-) + NAD+ → 3-oxomyrist-5-enoyl coenzyme a + H+ + NADH in the mitochondrion. 3-hydroxyacyl-CoA dehydrogenase (n-5,C14:1), encoded by 100757947.
- 3-oxomyrist-5-enoyl coenzyme a + CoA → acetyl-coa + 3Z-dodecenoyl-CoA in the mitochondrion. acetyl-CoA C-acyltransferase (n-5,C14:1), encoded by 100765829 or 100758239.
- 3Z-dodecenoyl-CoA + CoA + h2o + NAD+ → acetyl-coa + decanoyl-coa (n-c10:0coa) + H+ + NADH in the mitochondrion. Beta oxidation fatty acid, encoded by (100774222 or 100773350 or 100763456) and 100757947 and 100758239.
- FAD + 7z-hexadecenoyl coenzyme a → trans,cis-hexadeca-2,7-dienoyl coenzyme a + FADH2 in the mitochondrion. acyl-CoA dehydrogenase (n-7,C16:1), encoded by 100759026 or 100767527 or 100770943.
- trans,cis-hexadeca-2,7-dienoyl coenzyme a + h2o ⇌ (s)-3-hydroxy-7-hexadecenoyl coenzyme a in the mitochondrion. 3-hydroxyacyl-CoA dehydratase (n-7,C16:1), encoded by 100757947.
- (s)-3-hydroxy-7-hexadecenoyl coenzyme a + NAD+ → (7Z)-3-oxohexadecenoyl-CoA(4-) + H+ + NADH in the mitochondrion. 3-hydroxyacyl-CoA dehydrogenase (n-7,C16:1), encoded by 100757947.
- (7Z)-3-oxohexadecenoyl-CoA(4-) + CoA → acetyl-coa + (5Z)-tetradecenoyl-CoA(4-) in the mitochondrion. acetyl-CoA C-acyltransferase (n-7,C16:1), encoded by 100765829 or 100758239.
- FAD + octadecenoyl-coa (n-c18:1coa) → (2E,9Z)-octadecadienoyl-CoA(4-) + FADH2 in the mitochondrion. Long-Chain-Acyl Coenzyme A Dehydrogenase, encoded by 100759026 or 100770943.
- (2E,9Z)-octadecadienoyl-CoA(4-) + h2o → (s)-3-hydroxy-11-cis-octadecenoyl coenzyme a in the mitochondrion. Enoyl Coenzyme A Hydratase, encoded by 100757947 or 100754654.
- (s)-3-hydroxy-11-cis-octadecenoyl coenzyme a + NAD+ → (11Z)-3-oxooctadecenoyl-CoA + H+ + NADH in the mitochondrion. 3-Hydroxyacyl Coenzyme A Dehydrogenase, encoded by 100757689 or 100757947 or 100761491.
- (11Z)-3-oxooctadecenoyl-CoA + CoA → acetyl-coa + hexadec-2-enoyl-CoA in the mitochondrion. Acetyl Coenzyme A C-Acyltransferase, encoded by 100757947 or 100758239 or 100765829.
- 13z-eicosenoyl coenzyme a + FAD → trans,cis-2,13-eicosadienoyl coenzyme a + FADH2 in the mitochondrion. Medium-Chain Acyl Coenzyme A Dehydrogenase, encoded by 100767527 or 100759026 or 100763159 or 100770943.
- trans,cis-2,13-eicosadienoyl coenzyme a + h2o → 3(s)-hydroxy-13-cis-eicosenoyl coenzyme a in the mitochondrion. Enoyl Coenzyme A Hydratase, encoded by 100757947 or 100754654.
- 3(s)-hydroxy-13-cis-eicosenoyl coenzyme a + NAD+ → (13Z)-3-oxoicosenoyl-CoA(4-) + H+ + NADH in the mitochondrion. 3-Hydroxyacyl Coenzyme A Dehydrogenase, encoded by 100757689 or 100757947 or 100761491.
- (13Z)-3-oxoicosenoyl-CoA(4-) + CoA → acetyl-coa + cis-vaccenoyl CoA in the mitochondrion. Acetyl Coenzyme A C-Acyltransferase, encoded by 100757947 or 100758239 or 100765829.
- 17z-hexacosenoyl coenzyme a + o2 → trans,cis-2,17-hexacosadienoyl coenzyme a + hydrogen peroxide in the peroxisome. Acyl Coenzyme A Oxidase, encoded by 100767060 or 100689199.
- trans,cis-2,17-hexacosadienoyl coenzyme a + h2o → 3(s)-hydroxy-hexacosenoyl coenzyme a in the peroxisome. Enoyl Coenzyme A Hydratase, encoded by 100754698.
- 3(s)-hydroxy-hexacosenoyl coenzyme a + NAD+ → 3-oxo-hexacosenoyl coenzyme a + H+ + NADH in the peroxisome. 3-Hydroxyacyl Coenzyme A Dehydrogenase, encoded by 100754698 or 103161104.
- 3-oxo-hexacosenoyl coenzyme a + CoA → acetyl-coa + nervonyl coenzyme a in the peroxisome. Acetyl Coenzyme A C-Acyltransferase, encoded by 100754813 or 100765544.
- CoA + h2o + NAD+ + nervonyl coenzyme a + o2 → acetyl-coa + c22:1 fatty acyl-coa + hydrogen peroxide + H+ + NADH in the peroxisome. Beta oxidation of long chain fatty acid, encoded by 100689199 and (103161104 or 100754698) and (100757558 or 100753943 or 100754813).
- c22:1 fatty acyl-coa + CoA + h2o + NAD+ + o2 → acetyl-coa + c20:1 fatty acyl-coa + hydrogen peroxide + H+ + NADH in the peroxisome. Beta oxidation of long chain fatty acid, encoded by 100689199 and (103161104 or 100754698) and (100757558 or 100753943 or 100754813).
- c20:1 fatty acyl-coa + CoA + h2o + NAD+ + o2 → acetyl-coa + hydrogen peroxide + H+ + NADH + octadecenoyl-coa (n-c18:1coa) in the peroxisome. Beta oxidation of long chain fatty acid, encoded by 100689199 and (103161104 or 100754698) and (100757558 or 100753943 or 100754813).
- o2 + octadecenoyl-coa (n-c18:1coa) → (2E,9Z)-octadecadienoyl-CoA(4-) + hydrogen peroxide in the peroxisome. Acyl Coenzyme A Oxidase, encoded by 100767060 or 100689199.
- (2E,9Z)-octadecadienoyl-CoA(4-) + h2o ⇌ (S)-3-hyroxy-(9Z)-octadecenoyl-CoA in the peroxisome. 3-hydroxyacyl-CoA dehydratase (n-9,C18:1), encoded by 103161104 or 100754698.
- (S)-3-hyroxy-(9Z)-octadecenoyl-CoA + NAD+ → 3-oxo-(9Z)-octadecenoyl-CoA + H+ + NADH in the peroxisome. 3-hydroxyacyl-CoA dehydrogenase (n-9,C18:1), encoded by 103161104 or 100754698.
- 3-oxo-(9Z)-octadecenoyl-CoA + CoA → acetyl-coa + 7z-hexadecenoyl coenzyme a in the peroxisome. acetyl-CoA C-acyltransferase (n-9,C18:1), encoded by 100754813.
- CoA + h2o + 7z-hexadecenoyl coenzyme a + NAD+ + o2 → acetyl-coa + hydrogen peroxide + H+ + NADH + (5Z)-tetradecenoyl-CoA(4-) in the peroxisome. Fatty Acid Beta Xoidation (C16:1->C14:1), Peroxisomal, encoded by 100689199 and 100754698 and 103161104 and 100754813.
- CoA + h2o + NAD+ + o2 + (5Z)-tetradecenoyl-CoA(4-) → acetyl-coa + 3Z-dodecenoyl-CoA + hydrogen peroxide + H+ + NADH in the peroxisome. Fatty Acid Beta Xoidation (C14:1->C12:1), Peroxisomal, encoded by 100689199 and (100754698 or 103161104) and 100754813.
- o2 + (5Z)-tetradecenoyl-CoA(4-) → trans,cis-myristo-2,5-dienoyl coenzyme a + hydrogen peroxide in the peroxisome. acyl-CoA oxidase (n-5,C14:1), encoded by 100689199.
- trans,cis-myristo-2,5-dienoyl coenzyme a + h2o ⇌ (3S,5Z)-3-hydroxytetradec-5-enoyl-CoA(4-) in the peroxisome. 3-hydroxyacyl-CoA dehydratase (n-5,C14:1), encoded by 103161104 or 100754698.
- (3S,5Z)-3-hydroxytetradec-5-enoyl-CoA(4-) + NAD+ → 3-oxomyrist-5-enoyl coenzyme a + H+ + NADH in the peroxisome. 3-hydroxyacyl-CoA dehydrogenase (n-5,C14:1), encoded by 103161104 or 100754698.
- 3-oxomyrist-5-enoyl coenzyme a + CoA → acetyl-coa + 3Z-dodecenoyl-CoA in the peroxisome. acetyl-CoA C-acyltransferase (n-5,C14:1), encoded by 100754813.
- 7z-hexadecenoyl coenzyme a + o2 → trans,cis-hexadeca-2,7-dienoyl coenzyme a + hydrogen peroxide in the peroxisome. acyl-CoA oxidase (n-7,C16:1), encoded by 100689199.
- trans,cis-hexadeca-2,7-dienoyl coenzyme a + h2o ⇌ (s)-3-hydroxy-7-hexadecenoyl coenzyme a in the peroxisome. 3-hydroxyacyl-CoA dehydratase (n-7,C16:1), encoded by 103161104 or 100754698.
- (s)-3-hydroxy-7-hexadecenoyl coenzyme a + NAD+ → (7Z)-3-oxohexadecenoyl-CoA(4-) + H+ + NADH in the peroxisome. 3-hydroxyacyl-CoA dehydrogenase (n-7,C16:1), encoded by 103161104 or 100754698.
- (7Z)-3-oxohexadecenoyl-CoA(4-) + CoA → acetyl-coa + (5Z)-tetradecenoyl-CoA(4-) in the peroxisome. acetyl-CoA C-acyltransferase (n-7,C16:1), encoded by 100754813.
- CoA + h2o + NAD+ + nervonyl coenzyme a + o2 → acetyl-coa + Docosenoyl-CoA + hydrogen peroxide + H+ + NADH in the peroxisome. Fatty Acid Beta Oxidation (C24:1->C22:1), Peroxisomal, encoded by 100689199 and (103161104 or 100754698) and (100757558 or 100753943 or 100754813).
- CoA + Docosenoyl-CoA + h2o + NAD+ + o2 → acetyl-coa + 11-eicosenoyl coenzyme a + hydrogen peroxide + H+ + NADH in the peroxisome. Fatty Acid Beta Oxidation (C22:1->C20:1), Peroxisomal, encoded by 100689199 and 100754698 and 103161104 and 100754813.
- CoA + 11-eicosenoyl coenzyme a + h2o + NAD+ + o2 → acetyl-coa + hydrogen peroxide + H+ + NADH + 9-octadecenoyl coenzyme a in the peroxisome. Fatty Acid Beta Xoidation (C20:1->C18:1), Peroxisomal, encoded by 100689199 and (103161104 or 100754698) and (100757558 or 100753943 or 100754813).
- CoA + h2o + NAD+ + o2 + 9-octadecenoyl coenzyme a → acetyl-coa + hydrogen peroxide + H+ + 7z-hexadecenoyl coenzyme a + NADH in the peroxisome. Fatty Acid Beta Xoidation (C18:1->C16:1), Peroxisomal, encoded by 100689199 and 100754698 and 103161104 and 100754813.
- Docosenoyl-CoA + o2 → hydrogen peroxide + trans,cis-2,13-docosadienoyl-coa in the peroxisome. acyl-CoA oxidase (n-9,C22:1), encoded by 100689199.
- h2o + trans,cis-2,13-docosadienoyl-coa ⇌ 3(s)-hydroxy-13cis-docosenoyl-coa in the peroxisome. 3-hydroxyacyl-CoA dehydratase (n-9,C22:1), encoded by 103161104 or 100754698.
- 3(s)-hydroxy-13cis-docosenoyl-coa + NAD+ → 3-oxo-13cis-docosenoyl-coa + H+ + NADH in the peroxisome. 3-hydroxyacyl-CoA dehydrogenase (n-9,C22:1), encoded by 103161104 or 100754698.
- 3-oxo-13cis-docosenoyl-coa + CoA → 11z-eicosenoyl coenzyme a + acetyl-coa in the peroxisome. Acetyl Coenzyme A C-Acyltransferase, encoded by 100754813.
- 11z-eicosenoyl coenzyme a + o2 → trans,cis-2,11-eicosadienoyl-coa + hydrogen peroxide in the peroxisome. Acyl Coenzyme A Oxidase, encoded by 100767060 or 100689199.
- h2o + trans,cis-2,11-eicosadienoyl-coa ⇌ 3(s)-hydroxy-11-cis-eicosenoyl-coa in the peroxisome. 3-hydroxyacyl-CoA dehydratase (n-9,C20:1), encoded by 103161104 or 100754698.
- 3(s)-hydroxy-11-cis-eicosenoyl-coa + NAD+ → (11Z)-3-oxoicosa-11-enoyl-CoA + H+ + NADH in the peroxisome. 3-hydroxyacyl-CoA dehydrogenase (n-9,C20:1), encoded by 103161104 or 100754698.
- (11Z)-3-oxoicosa-11-enoyl-CoA + CoA → acetyl-coa + octadecenoyl-coa (n-c18:1coa) in the peroxisome. Acetyl Coenzyme A C-Acyltransferase, encoded by 100754813.
- nervonyl coenzyme a + o2 → hydrogen peroxide + trans,cis-2,15-tetracosadienoyl-coa in the peroxisome. acyl-CoA oxidase (n-9,C24:1), encoded by 100689199.
- trans,cis-2,15-tetracosadienoyl-coa + h2o → 3(s)-hydroxy-cis-15-tetracosaenoyl-coa in the peroxisome. Enoyl Coenzyme A Hydratase, encoded by 100754698.
- 3(s)-hydroxy-cis-15-tetracosaenoyl-coa + NAD+ → 3-oxo-cis-15-tetracosaenoyl-coa + H+ + NADH in the peroxisome. 3-hydroxyacyl-CoA dehydrogenase (n-6,C22:4), encoded by 103161104 or 100754698.
- 3-oxo-cis-15-tetracosaenoyl-coa + CoA → Docosenoyl-CoA + acetyl-coa in the peroxisome. Acetyl Coenzyme A C-Acyltransferase, encoded by 100754813.
- 9e-tetradecenoyl coenzyme a + 6 CoA + 5 FAD + 6 h2o + 6 NAD+ → 7 acetyl-coa + 5 FADH2 + 6 H+ + 6 NADH in the mitochondrion. Enoyl Coenzyme A Hydratase, encoded by 100757689 or 100767527 or 100759026 or 100763159 or 100754654 or 100758239 or 100765829 or 100770943.
- 13z-octadecenoyl coenzyme a + 8 CoA + 7 FAD + 8 h2o + 8 NAD+ → 9 acetyl-coa + 7 FADH2 + 8 H+ + 8 NADH in the mitochondrion. Enoyl Coenzyme A Hydratase, encoded by 100757689 or 100767527 or 100759026 or 100763159 or 100754654 or 100758239 or 100765829 or 100770943.
- 9e-octadecenoic acid + 8 CoA + 7 FAD + 8 h2o + 8 NAD+ → 9 acetyl-coa + 7 FADH2 + 8 H+ + 8 NADH in the mitochondrion. Enoyl Coenzyme A Hydratase, encoded by 100757689 or 100767527 or 100759026 or 100763159 or 100754654 or 100758239 or 100765829 or 100770943.
- (7Z)-octadecenoyl-CoA + 8 CoA + 7 FAD + 8 h2o + 8 NAD+ → 9 acetyl-coa + 7 FADH2 + 8 H+ + 8 NADH in the mitochondrion. Enoyl Coenzyme A Hydratase, encoded by 100757689 or 100767527 or 100759026 or 100763159 or 100754654 or 100758239 or 100765829 or 100770943.
- 8 CoA + 6 FAD + 8 h2o + 6Z,9Z-octadecadienoyl-CoA + 8 NAD+ → 9 acetyl-coa + 6 FADH2 + 8 H+ + 8 NADH in the mitochondrion. Enoyl Coenzyme A Hydratase, encoded by 100757689 or 100767527 or 100759026 or 100763159 or 100754654 or 100758239 or 100765829 or 100770943.
- 9z-eicosenoyl coenzyme a + 9 CoA + 8 FAD + 9 h2o + 9 NAD+ → 10 acetyl-coa + 8 FADH2 + 9 H+ + 9 NADH in the mitochondrion. Enoyl Coenzyme A Hydratase, encoded by 100757689 or 100767527 or 100759026 or 100763159 or 100754654 or 100758239 or 100765829 or 100770943.
- 8z,11z-eicosadienoyl coenzyme a + 9 CoA + 7 FAD + 9 h2o + 9 NAD+ → 10 acetyl-coa + 7 FADH2 + 9 H+ + 9 NADH in the mitochondrion. Enoyl Coenzyme A Hydratase, encoded by 100757689 or 100767527 or 100759026 or 100763159 or 100754654 or 100758239 or 100765829 or 100770943.
- 5z,8z,11z-eicosatrienoyl coenzyme a + 9 CoA + 6 FAD + 9 h2o + 9 NAD+ → 10 acetyl-coa + 6 FADH2 + 9 H+ + 9 NADH in the mitochondrion. Enoyl Coenzyme A Hydratase, encoded by 100757689 or 100767527 or 100759026 or 100763159 or 100754654 or 100758239 or 100765829 or 100770943.
- 11z-docosenoyl coenzyme a + 10 CoA + 9 FAD + 10 h2o + 10 NAD+ → 11 acetyl-coa + 9 FADH2 + 10 H+ + 10 NADH in the mitochondrion. Enoyl Coenzyme A Hydratase, encoded by 100757689 or 100767527 or 100759026 or 100763159 or 100754654 or 100758239 or 100765829 or 100770943.
- adrenyl coenzyme a + 10 CoA + 6 FAD + 10 h2o + 10 NAD+ → 11 acetyl-coa + 6 FADH2 + 10 H+ + 10 NADH in the mitochondrion. Enoyl Coenzyme A Hydratase, encoded by 100757689 or 100767527 or 100759026 or 100763159 or 100754654 or 100758239 or 100765829 or 100770943.
- 10 CoA + docosa-4,7,10,13,16-pentaenoyl coenzyme a + 5 FAD + 10 h2o + 10 NAD+ → 11 acetyl-coa + 5 FADH2 + 10 H+ + 10 NADH in the mitochondrion. Enoyl Coenzyme A Hydratase, encoded by 100757689 or 100767527 or 100759026 or 100763159 or 100754654 or 100758239 or 100765829 or 100770943.
- (11z,14z)-icosadienoyl coenzyme a + 9 CoA + 7 FAD + 9 h2o + 9 NAD+ → 10 acetyl-coa + 7 FADH2 + 9 H+ + 9 NADH in the mitochondrion. Enoyl Coenzyme A Hydratase, encoded by 100757689 or 100767527 or 100759026 or 100763159 or 100754654 or 100758239 or 100765829 or 100770943.
- 13z,16z-docosadienoyl coenzyme a + 10 CoA + 8 FAD + 10 h2o + 10 NAD+ → 11 acetyl-coa + 8 FADH2 + 10 H+ + 10 NADH in the mitochondrion. Enoyl Coenzyme A Hydratase, encoded by 100757689 or 100767527 or 100759026 or 100763159 or 100754654 or 100758239 or 100765829 or 100770943.
- 10z,13z,16z-docosatrienoyl coenzyme a + 10 CoA + 7 FAD + 10 h2o + 10 NAD+ → 11 acetyl-coa + 7 FADH2 + 10 H+ + 10 NADH in the mitochondrion. Enoyl Coenzyme A Hydratase, encoded by 100757689 or 100767527 or 100759026 or 100763159 or 100754654 or 100758239 or 100765829 or 100770943.
- 8 CoA + 5 FAD + 8 h2o + (9Z,12Z,15Z-Octadecatrienoyl) coenzyme A + 8 NAD+ → 9 acetyl-coa + 5 FADH2 + 8 H+ + 8 NADH in the mitochondrion. Enoyl Coenzyme A Hydratase, encoded by 100757689 or 100767527 or 100759026 or 100763159 or 100754654 or 100758239 or 100765829 or 100770943.
- 9 CoA + eicosatetranoyl coenzyme a + 5 FAD + 9 h2o + 9 NAD+ → 10 acetyl-coa + 5 FADH2 + 9 H+ + 9 NADH in the mitochondrion. Enoyl Coenzyme A Hydratase, encoded by 100757689 or 100767527 or 100759026 or 100763159 or 100754654 or 100758239 or 100765829 or 100770943.
- clupanodonyl coa + 10 CoA + 5 FAD + 10 h2o + 10 NAD+ → 11 acetyl-coa + 5 FADH2 + 10 H+ + 10 NADH in the mitochondrion. Enoyl Coenzyme A Hydratase, encoded by 100757689 or 100767527 or 100759026 or 100763159 or 100754654 or 100758239 or 100765829 or 100770943.
- 11z,14z,17z-eicosatrienoyl coenzyme a + 9 CoA + 6 FAD + 9 h2o + 9 NAD+ → 10 acetyl-coa + 6 FADH2 + 9 H+ + 9 NADH in the mitochondrion. Enoyl Coenzyme A Hydratase, encoded by 100757689 or 100767527 or 100759026 or 100763159 or 100754654 or 100758239 or 100765829 or 100770943.
- 13z,16z,19z-docosatrienoyl coenzyme a + 10 CoA + 7 FAD + 10 h2o + 10 NAD+ → 11 acetyl-coa + 7 FADH2 + 10 H+ + 10 NADH in the mitochondrion. Enoyl Coenzyme A Hydratase, encoded by 100757689 or 100767527 or 100759026 or 100763159 or 100754654 or 100758239 or 100765829 or 100770943.
- 10z,13z,16z,19z-docosatetraenoyl coenzyme a + 10 CoA + 6 FAD + 10 h2o + 10 NAD+ → 11 acetyl-coa + 6 FADH2 + 10 H+ + 10 NADH in the mitochondrion. Enoyl Coenzyme A Hydratase, encoded by 100757689 or 100767527 or 100759026 or 100763159 or 100754654 or 100758239 or 100765829 or 100770943.